SRR9221913.asm1 (Gibbons-Lab/2021_microbiome_course_data): Glyoxylate Metabolism
Organism: an organism or community that the file does not name
3 reactions and 3 genes.
The model file names no subsystems; reactions are grouped by the subsystem or pathway that their identifiers have in BiGG, VMH, KEGG or MetaCyc, so a group may be only a fragment of its pathway.

- Dehydroglycine + H2O + H+ => Glyoxylate + Ammonium in the cytosol. Dehydroglycine Hydratase, spontaneous (no gene).
- Glyoxylate + H+ + Nicotinamide adenine dinucleotide - reduced => Glycolate + Nicotinamide adenine dinucleotide in the cytosol. Glycolate dehydrogenase (NAD) (EC 1.1.1.26, 1.1.1.29, 1.1.1.79), encoded by k141_0_83 or k141_52_165 or k141_52_313. Rhea 18229, 18230; KEGG R00717; MetaNetX MNXR100331.
- Glyoxylate + H+ + Nicotinamide adenine dinucleotide phosphate - reduced => Glycolate + Nicotinamide adenine dinucleotide phosphate in the cytosol. Glycolate dehydrogenase (NADP) (EC 1.1.1.79), encoded by k141_0_83 or k141_52_313. Rhea 10992, 10993; KEGG R00465; MetaNetX MNXR100332.